# Glycerolipid metabolism - Synechococcus elongatus PCC6301
KEGG pathway syc00561
Organism: Synechococcus elongatus PCC6301 (Prokaryotes > Bacteria > Cyanobacteriota > Synechococcus)
Derived from the reference map by orthology, which does not show that the pathway is active here.
Class: Metabolism > Lipid metabolism

## Sulfoquinovosyldiacylglycerol (SQDG) biosynthesis, glucose-1P => SQDG (module M01048, complete in this genome)
(1) D-Glucose 1-phosphate => UDP-glucose. UTP + D-Glucose 1-phosphate <=> Diphosphate + UDP-glucose (R00289, EC 2.7.7.9). Catalysed by UTP---glucose-1-phosphate uridylyltransferase: syc2123_d.
(2) UDP-glucose => UDP-6-sulfoquinovose. UDP-glucose + Sulfite <=> UDP-6-sulfoquinovose + H2O (R05775, EC 3.13.1.1). Catalysed by UDP-sulfoquinovose synthase: sqdB (syc0945_c).
(3) UDP-6-sulfoquinovose + 1,2-Diacyl-sn-glycerol => Sulfoquinovosyldiacylglycerol. UDP-6-sulfoquinovose + 1,2-Diacyl-sn-glycerol <=> Sulfoquinovosyldiacylglycerol + UDP (R06867). Catalysed by sulfoquinovosyltransferase: sqdX (syc0944_c).

## Further reactions
1-Acyl-sn-glycerol 3-phosphate => Phosphatidate. Phosphatidate + CoA <=> 1-Acyl-sn-glycerol 3-phosphate + Acyl-CoA (R02241, EC 2.3.1.51). Catalysed by 1-acyl-sn-glycerol-3-phosphate acyltransferase: plsC (syc0100_c).
Acyl phosphate + sn-Glycerol 3-phosphate => 1-Acyl-sn-glycerol 3-phosphate. Acyl phosphate + sn-Glycerol 3-phosphate <=> 1-Acyl-sn-glycerol 3-phosphate + Orthophosphate (R12241, EC 2.3.1.275). Catalysed by acyl phosphate:glycerol-3-phosphate acyltransferase: syc2036_c.
1,2-Diacyl-sn-glycerol => Phosphatidate. ATP + 1,2-Diacyl-sn-glycerol <=> ADP + Phosphatidate (R02240, EC 2.7.1.107). Catalysed by diacylglycerol kinase (ATP): dgkA (syc1114_d).
1,2-Diacyl-sn-glycerol => 3-D-Glucosyl-1,2-diacylglycerol. UDP-glucose + 1,2-Diacyl-sn-glycerol <=> UDP + 3-D-Glucosyl-1,2-diacylglycerol (R02689, EC 2.4.1.336). Catalysed by 1,2-diacylglycerol 3-beta-glucosyltransferase: syc0466_c.
3-D-Glucosyl-1,2-diacylglycerol <=> 1,2-Diacyl-3-beta-D-galactosyl-sn-glycerol (R11080, EC 5.1.3.34). Catalysed by monoglucosyldiacylglycerol epimerase: syc0679_d.
Glycerol <=> Glycerone. Glycerol + NAD+ <=> Glycerone + NADH + H+ (R01034, EC 1.1.1.6). Catalysed by glycerol dehydrogenase: gldA (syc2433_d).
D-Glyceraldehyde <=> D-Glycerate. D-Glyceraldehyde + NAD+ + H2O <=> D-Glycerate + NADH + H+ (R01752, EC 1.2.1.3). Catalysed by aldehyde dehydrogenase (NAD+): syc1030_d.
D-Glycerate => 3-Phospho-D-glycerate. ATP + D-Glycerate <=> ADP + 3-Phospho-D-glycerate (R01514, EC 2.7.1.31). Catalysed by D-glycerate 3-kinase: syc0548_c.
Acyl-[acyl-carrier protein] => Acyl phosphate. Acyl-[acyl-carrier protein] + Orthophosphate <=> Acyl phosphate + Acyl-carrier protein (R12240, EC 2.3.1.274). Catalysed by phosphate acyltransferase: plsX (syc0103_c).

## Modules complete in this genome
Sulfoquinovosyldiacylglycerol (SQDG) biosynthesis, glucose-1P => SQDG (M01048)
